Generic genome-scale metabolic model of Homo sapiens (QuantitativeBiology/ai-hackathon-humangem): Glycerolipid metabolism
Organism: Homo sapiens
76 reactions and 64 genes.

1. glycerol:NADP+ oxidoreductase, EC 1.1.1.1, 1.1.1.2, 1.1.1.21, 1.1.1.72
   glyceraldehyde + H+ + NADPH <=> glycerol + NADP+  (cytosol)
   Genes: AKR1B1 or AKR1A1 or ADH6 or ADH1A or ADH1B or ADH5 or AKR1B10 or ADH4 or ADH1C
   Evidence: PMID 11716357, 6753936, 6815419, 8916913, 9693960
   Rhea 23592; KEGG R01041; MetaNetX MNXR132924

2. D-Glyceraldehyde:NAD+ oxidoreductase, EC 1.2.1.3
   glyceraldehyde + H2O + NAD+ => glycerate + 2 H+ + NADH  (cytosol)
   Genes: ALDH3A2 or ALDH2 or ALDH1B1 or ALDH9A1 or ALDH7A1
   Evidence: PMID 12705826, 170276, 6189823, 6285247, 8155713
   Rhea 30783; KEGG R01752; MetaNetX MNXR133059

3. glycerol:NADP+ oxidoreductase, EC 1.1.1.1, 1.1.1.2, 1.1.1.21, 1.1.1.72
   glycerol + NADP+ => glyceraldehyde + H+ + NADPH  (mitochondria)
   Genes: AKR1B1 or AKR1A1 or ADH6 or ADH1A or ADH5 or AKR1B10 or ADH4 or ADH1C
   Evidence: PMID 11716357, 6753936, 6815419, 8916913, 9693960
   Rhea 23592; KEGG R01041; MetaNetX MNXR132924

4. D-Glyceraldehyde:NAD+ oxidoreductase, EC 1.2.1.3
   glyceraldehyde + H2O + NAD+ => glycerate + 2 H+ + NADH  (mitochondria)
   Genes: ALDH3A2 or ALDH2 or ALDH1B1 or ALDH9A1 or ALDH7A1
   Evidence: PMID 12705826, 170276, 6189823, 6285247, 8155713
   Rhea 30783; KEGG R01752; MetaNetX MNXR133059

5. phosphatidylcholine 2-acylhydrolase, EC 3.1.1.4
   H2O + PC-LD pool => 2-lysolecithin pool + H+ + fatty acid pool  (endoplasmic reticulum)
   Genes: PLA2G10 or PLA2G3 or PLA2G4C or PLA2G4A or PLA2G2D or PLA2G12A or PLA2G5 or PLA2G2F or PLA2G4D or PLB1 or PLA2G4F or PLA2G1B or PLAAT3 or PLA2G6 or PLA2G4E or PLA2G2A or PLA2G2E or PLA2G4B
   Evidence: PMID 11275266, 14744027, 7356635
   KEGG R01315

6. glycerol-3-phosphate 1-O-acyltransferase (lauroyl-CoA), EC 2.3.1.15
   lauroyl-CoA + sn-glycerol-3-phosphate => 1-acylglycerol-3P-laur + CoA  (cytosol)
   Genes: GPAM or GPAT3 or GPAT4 or GPAT2
   Evidence: PMID 12573444, 17170135, 17389595
   Rhea 35727; MetaNetX MNXR167088

7. glycerol-3-phosphate 1-O-acyltransferase (sn-glycerol-3-phosphate), EC 2.3.1.15
   sn-glycerol-3-phosphate + tridecanoyl-CoA => 1-acylglycerol-3P-tridec + CoA  (cytosol)
   Genes: GPAM or GPAT3 or GPAT4 or GPAT2
   Evidence: PMID 12573444, 17170135, 17389595
   MetaNetX MNXR205080

8. glycerol-3-phosphate 1-O-acyltransferase (myristoyl-CoA), EC 2.3.1.15
   myristoyl-CoA + sn-glycerol-3-phosphate => 1-acylglycerol-3P-myrist + CoA  (cytosol)
   Genes: GPAM or GPAT3 or GPAT4 or GPAT2
   Evidence: PMID 12573444, 17170135, 17389595
   Rhea 35731; MetaNetX MNXR126823

9. glycerol-3-phosphate 1-O-acyltransferase ((9E)-tetradecenoyl-CoA), EC 2.3.1.15
   (9E)-tetradecenoyl-CoA + sn-glycerol-3-phosphate => 1-acylglycerol-3P-9-tetrade + CoA  (cytosol)
   Genes: GPAM or GPAT3 or GPAT4 or GPAT2
   Evidence: PMID 12573444, 17170135, 17389595
   MetaNetX MNXR205081

10. glycerol-3-phosphate 1-O-acyltransferase ((7Z)-tetradecenoyl-CoA), EC 2.3.1.15
   (7Z)-tetradecenoyl-CoA + sn-glycerol-3-phosphate => 1-acylglycerol-3P-7-tetrade + CoA  (cytosol)
   Genes: GPAM or GPAT3 or GPAT4 or GPAT2
   Evidence: PMID 12573444, 17170135, 17389595

11. glycerol-3-phosphate 1-O-acyltransferase (5-tetradecenoyl-CoA), EC 2.3.1.15
   5-tetradecenoyl-CoA + sn-glycerol-3-phosphate => 1-acylglycerol-3P-5-tetrade + CoA  (cytosol)
   Genes: GPAM or GPAT3 or GPAT4 or GPAT2
   Evidence: PMID 12573444, 17170135, 17389595
   MetaNetX MNXR205082

12. glycerol-3-phosphate 1-O-acyltransferase (pentadecanoyl-CoA), EC 2.3.1.15
   pentadecanoyl-CoA + sn-glycerol-3-phosphate => 1-acylglycerol-3P-pentade + CoA  (cytosol)
   Genes: GPAM or GPAT3 or GPAT4 or GPAT2
   Evidence: PMID 12573444, 17170135, 17389595

13. glycerol-3-phosphate 1-O-acyltransferase (palmitoyl-CoA), EC 2.3.1.15
   palmitoyl-CoA + sn-glycerol-3-phosphate => 1-acylglycerol-3P-palm + CoA  (cytosol)
   Genes: GPAM or GPAT3 or GPAT4 or GPAT2
   Evidence: PMID 12573444, 17170135, 17389595
   Rhea 35723; MetaNetX MNXR190046

14. glycerol-3-phosphate 1-O-acyltransferase (palmitoleoyl-CoA), EC 2.3.1.15
   palmitoleoyl-CoA + sn-glycerol-3-phosphate => 1-acylglycerol-3P-palmn + CoA  (cytosol)
   Genes: GPAM or GPAT3 or GPAT4 or GPAT2
   Evidence: PMID 12573444, 17170135, 17389595
   Rhea 44188; MetaNetX MNXR168470

15. glycerol-3-phosphate 1-O-acyltransferase (7-hexadecenoyl-CoA), EC 2.3.1.15
   7-hexadecenoyl-CoA + sn-glycerol-3-phosphate => 1-acylglycerol-3P-7-hexade + CoA  (cytosol)
   Genes: GPAM or GPAT3 or GPAT4 or GPAT2
   Evidence: PMID 12573444, 17170135, 17389595

16. glycerol-3-phosphate 1-O-acyltransferase (heptadecanoyl-CoA), EC 2.3.1.15
   heptadecanoyl-CoA + sn-glycerol-3-phosphate => 1-acylglycerol-3P-heptade + CoA  (cytosol)
   Genes: GPAM or GPAT3 or GPAT4 or GPAT2
   Evidence: PMID 12573444, 17170135, 17389595
   MetaNetX MNXR205085

17. glycerol-3-phosphate 1-O-acyltransferase ((10Z)-heptadecenoyl-CoA), EC 2.3.1.15
   (10Z)-heptadecenoyl-CoA + sn-glycerol-3-phosphate => 1-acylglycerol-3P-10-heptade + CoA  (cytosol)
   Genes: GPAM or GPAT3 or GPAT4 or GPAT2
   Evidence: PMID 12573444, 17170135, 17389595

18. glycerol-3-phosphate 1-O-acyltransferase (9-heptadecenoyl-CoA), EC 2.3.1.15
   9-heptadecenoyl-CoA + sn-glycerol-3-phosphate => 1-acylglycerol-3P-9-heptade + CoA  (cytosol)
   Genes: GPAM or GPAT3 or GPAT4 or GPAT2
   Evidence: PMID 12573444, 17170135, 17389595

19. glycerol-3-phosphate 1-O-acyltransferase (sn-glycerol-3-phosphate), EC 2.3.1.15
   sn-glycerol-3-phosphate + stearoyl-CoA => 1-acylglycerol-3P-stea + CoA  (cytosol)
   Genes: GPAM or GPAT3 or GPAT4 or GPAT2
   Evidence: PMID 12573444, 17170135, 17389595
   Rhea 37195; MetaNetX MNXR127022

20. glycerol-3-phosphate 1-O-acyltransferase ((13Z)-octadecenoyl-CoA), EC 2.3.1.15
   (13Z)-octadecenoyl-CoA + sn-glycerol-3-phosphate => 1-acylglycerol-3P-13-octade + CoA  (cytosol)
   Genes: GPAM or GPAT3 or GPAT4 or GPAT2
   Evidence: PMID 12573444, 17170135, 17389595

21. glycerol-3-phosphate 1-O-acyltransferase (cis-vaccenoyl-CoA), EC 2.3.1.15
   cis-vaccenoyl-CoA + sn-glycerol-3-phosphate => 1-acylglycerol-3P-cis-vac + CoA  (cytosol)
   Genes: GPAM or GPAT3 or GPAT4 or GPAT2
   Evidence: PMID 12573444, 17170135, 17389595

22. glycerol-3-phosphate 1-O-acyltransferase (oleoyl-CoA), EC 2.3.1.15
   oleoyl-CoA + sn-glycerol-3-phosphate => 1-acylglycerol-3P-ol + CoA  (cytosol)
   Genes: GPAM or GPAT3 or GPAT4 or GPAT2
   Evidence: PMID 12573444, 17170135, 17389595

23. glycerol-3-phosphate 1-O-acyltransferase ((9E)-octadecenoyl-CoA), EC 2.3.1.15
   (9E)-octadecenoyl-CoA + sn-glycerol-3-phosphate => 1-acylglycerol-3P-9-octade + CoA  (cytosol)
   Genes: GPAM or GPAT3 or GPAT4 or GPAT2
   Evidence: PMID 12573444, 17170135, 17389595

24. glycerol-3-phosphate 1-O-acyltransferase ((7Z)-octadecenoyl-CoA), EC 2.3.1.15
   (7Z)-octadecenoyl-CoA + sn-glycerol-3-phosphate => 1-acylglycerol-3P-7-octade + CoA  (cytosol)
   Genes: GPAM or GPAT3 or GPAT4 or GPAT2
   Evidence: PMID 12573444, 17170135, 17389595

25. glycerol-3-phosphate 1-O-acyltransferase ((6Z,9Z)-octadecadienoyl-CoA), EC 2.3.1.15
   (6Z,9Z)-octadecadienoyl-CoA + sn-glycerol-3-phosphate => 1-acylglycerol-3P-6,9-octa + CoA  (cytosol)
   Genes: GPAM or GPAT3 or GPAT4 or GPAT2
   Evidence: PMID 12573444, 17170135, 17389595

26. glycerol-3-phosphate 1-O-acyltransferase (nonadecanoyl-CoA), EC 2.3.1.15
   nonadecanoyl-CoA + sn-glycerol-3-phosphate => 1-acylglycerol-3P-nanode + CoA  (cytosol)
   Genes: GPAM or GPAT3 or GPAT4 or GPAT2
   MetaNetX MNXR205093

27. glycerol-3-phosphate 1-O-acyltransferase (eicosanoyl-CoA), EC 2.3.1.15
   eicosanoyl-CoA + sn-glycerol-3-phosphate => 1-acylglycerol-3P-eico + CoA  (cytosol)
   Genes: GPAM or GPAT3 or GPAT4 or GPAT2
   Evidence: PMID 12573444, 17170135, 17389595
   MetaNetX MNXR205094

28. glycerol-3-phosphate 1-O-acyltransferase ((13Z)-eicosenoyl-CoA), EC 2.3.1.15
   (13Z)-eicosenoyl-CoA + sn-glycerol-3-phosphate => 1-acylglycerol-3P-13-eicose + CoA  (cytosol)
   Genes: GPAM or GPAT3 or GPAT4 or GPAT2
   Evidence: PMID 12573444, 17170135, 17389595

29. glycerol-3-phosphate 1-O-acyltransferase ((11Z)-eicosenoyl-CoA), EC 2.3.1.15
   (11Z)-eicosenoyl-CoA + sn-glycerol-3-phosphate => 1-acylglycerol-3P-11-eico + CoA  (cytosol)
   Genes: GPAM or GPAT3 or GPAT4 or GPAT2
   Evidence: PMID 12573444, 17170135, 17389595

30. glycerol-3-phosphate 1-O-acyltransferase (9-eicosenoyl-CoA), EC 2.3.1.15
   9-eicosenoyl-CoA + sn-glycerol-3-phosphate => 1-acylglycerol-3P-9-eicose + CoA  (cytosol)
   Genes: GPAM or GPAT3 or GPAT4 or GPAT2
   Evidence: PMID 12573444, 17170135, 17389595

31. glycerol-3-phosphate 1-O-acyltransferase ((8Z,11Z)-eicosadienoyl-CoA), EC 2.3.1.15
   (8Z,11Z)-eicosadienoyl-CoA + sn-glycerol-3-phosphate => 1-acylglycerol-3P-8,11-eico + CoA  (cytosol)
   Genes: GPAM or GPAT3 or GPAT4 or GPAT2
   Evidence: PMID 12573444, 17170135, 17389595

32. glycerol-3-phosphate 1-O-acyltransferase ((5Z,8Z,11Z)-eicosatrienoyl-CoA), EC 2.3.1.15
   (5Z,8Z,11Z)-eicosatrienoyl-CoA + sn-glycerol-3-phosphate => 1-acylglycerol-3P-5,8,11-eico + CoA  (cytosol)
   Genes: GPAM or GPAT3 or GPAT4 or GPAT2
   Evidence: PMID 12573444, 17170135, 17389595

33. glycerol-3-phosphate 1-O-acyltransferase (heneicosanoyl-CoA), EC 2.3.1.15
   heneicosanoyl-CoA + sn-glycerol-3-phosphate => 1-acylglycerol-3P-heneico + CoA  (cytosol)
   Genes: GPAM or GPAT3 or GPAT4 or GPAT2
   MetaNetX MNXR205099

34. glycerol-3-phosphate 1-O-acyltransferase (docosanoyl-CoA), EC 2.3.1.15
   docosanoyl-CoA + sn-glycerol-3-phosphate => 1-acylglycerol-3P-docosa + CoA  (cytosol)
   Genes: GPAM or GPAT3 or GPAT4 or GPAT2
   Evidence: PMID 12573444, 17170135, 17389595
   MetaNetX MNXR205100

35. glycerol-3-phosphate 1-O-acyltransferase ((13Z)-docosenoyl-CoA), EC 2.3.1.15
   (13Z)-docosenoyl-CoA + sn-glycerol-3-phosphate => 1-acylglycerol-3P-13-docose + CoA  (cytosol)
   Genes: GPAM or GPAT3 or GPAT4 or GPAT2
   Evidence: PMID 12573444, 17170135, 17389595

36. glycerol-3-phosphate 1-O-acyltransferase ((11Z)-docosenoyl-CoA), EC 2.3.1.15
   (11Z)-docosenoyl-CoA + sn-glycerol-3-phosphate => 1-acylglycerol-3P-11-docose + CoA  (cytosol)
   Genes: GPAM or GPAT3 or GPAT4 or GPAT2
   Evidence: PMID 12573444, 17170135, 17389595

37. glycerol-3-phosphate 1-O-acyltransferase (sn-glycerol-3-phosphate), EC 2.3.1.15
   sn-glycerol-3-phosphate + tricosanoyl-CoA => 1-acylglycerol-3P-trico + CoA  (cytosol)
   Genes: GPAM or GPAT3 or GPAT4 or GPAT2
   Evidence: PMID 12573444, 17170135, 17389595

38. glycerol-3-phosphate 1-O-acyltransferase (sn-glycerol-3-phosphate), EC 2.3.1.15
   sn-glycerol-3-phosphate + tetracosanoyl-CoA => 1-acylglycerol-3P-tetraco + CoA  (cytosol)
   Genes: GPAM or GPAT3 or GPAT4 or GPAT2
   Evidence: PMID 12573444, 17170135, 17389595

39. glycerol-3-phosphate 1-O-acyltransferase ((15Z)-tetracosenoyl-CoA), EC 2.3.1.15
   (15Z)-tetracosenoyl-CoA + sn-glycerol-3-phosphate => 1-acylglycerol-3P-15-tetra + CoA  (cytosol)
   Genes: GPAM or GPAT3 or GPAT4 or GPAT2
   Evidence: PMID 12573444, 17170135, 17389595

40. glycerol-3-phosphate 1-O-acyltransferase (hexacosanoyl-CoA), EC 2.3.1.15
   hexacosanoyl-CoA + sn-glycerol-3-phosphate => 1-acylglycerol-3P-hexacosa + CoA  (cytosol)
   Genes: GPAM or GPAT3 or GPAT4 or GPAT2
   Evidence: PMID 12573444, 17170135, 17389595

41. glycerol-3-phosphate 1-O-acyltransferase (hexacosenoyl-CoA), EC 2.3.1.15
   hexacosenoyl-CoA + sn-glycerol-3-phosphate => 1-acylglycerol-3P-hexecose + CoA  (cytosol)
   Genes: GPAM or GPAT3 or GPAT4 or GPAT2
   Evidence: PMID 12573444, 17170135, 17389595

42. glycerol-3-phosphate 1-O-acyltransferase (linolenoyl-CoA), EC 2.3.1.15
   linolenoyl-CoA + sn-glycerol-3-phosphate => 1-acylglycerol-3P-linolen + CoA  (cytosol)
   Genes: GPAM or GPAT3 or GPAT4 or GPAT2
   Evidence: PMID 12573444, 17170135, 17389595

43. glycerol-3-phosphate acyltransferase, EC 2.3.1.15
   (6Z,9Z,12Z,15Z)-octadecatetraenoyl-CoA + sn-glycerol-3-phosphate => 1-acylglycerol-3P-6,9,12,15-octa + CoA  (cytosol)
   Genes: GPAM or GPAT3 or GPAT4 or GPAT2
   Evidence: PMID 12573444, 17170135, 17389595

44. glycerol-3-phosphate 1-O-acyltransferase ((8Z,11Z,14Z,17Z)-eicosatetraenoyl-CoA), EC 2.3.1.15
   (8Z,11Z,14Z,17Z)-eicosatetraenoyl-CoA + sn-glycerol-3-phosphate => 1-acylglycerol-3P-8,11,14,17-eico + CoA  (cytosol)
   Genes: GPAM or GPAT3 or GPAT4 or GPAT2
   Evidence: PMID 12573444, 17170135, 17389595

45. glycerol-3-phosphate acyltransferase, EC 2.3.1.15
   (5Z,8Z,11Z,14Z,17Z)-eicosapentaenoyl-CoA + sn-glycerol-3-phosphate => 1-acylglycerol-3P-5,8,11,14,17-eico + CoA  (cytosol)
   Genes: GPAM or GPAT3 or GPAT4 or GPAT2
   Evidence: PMID 12573444, 17170135, 17389595

46. glycerol-3-phosphate acyltransferase, EC 2.3.1.15
   (7Z,10Z,13Z,16Z,19Z)-docosapentaenoyl-CoA + sn-glycerol-3-phosphate => 1-acylglycerol-3P-7,10,13,16,19-docosa + CoA  (cytosol)
   Genes: GPAM or GPAT3 or GPAT4 or GPAT2
   Evidence: PMID 12573444, 17170135, 17389595

47. glycerol-3-phosphate acyltransferase ((9Z,12Z,15Z,18Z,21Z)...), EC 2.3.1.15
   (9Z,12Z,15Z,18Z,21Z)-tetracosapentaenoyl-CoA + sn-glycerol-3-phosphate => 1-acylglycerol-3P-9,12,15,18,21-tetra + CoA  (cytosol)
   Genes: GPAM or GPAT3 or GPAT4 or GPAT2
   Evidence: PMID 12573444, 17170135, 17389595

48. glycerol-3-phosphate acyltransferase, EC 2.3.1.15
   (6Z,9Z,12Z,15Z,18Z,21Z)-tetracosahexaenoyl-CoA + sn-glycerol-3-phosphate => 1-acylglycerol-3P-6,9,12,15,18,21-tetra + CoA  (cytosol)
   Genes: GPAM or GPAT3 or GPAT4 or GPAT2
   Evidence: PMID 12573444, 17170135, 17389595

49. glycerol-3-phosphate acyltransferase, EC 2.3.1.15
   (4Z,7Z,10Z,13Z,16Z,19Z)-docosahexaenoyl-CoA + sn-glycerol-3-phosphate => 1-acylglycerol-3P-4,7,10,13,16,19-doco + CoA  (cytosol)
   Genes: GPAM or GPAT3 or GPAT4 or GPAT2
   Evidence: PMID 12573444, 17170135, 17389595

50. glycerol-3-phosphate 1-O-acyltransferase ((11Z,14Z,17Z)-eicosatrienoyl-CoA), EC 2.3.1.15
   (11Z,14Z,17Z)-eicosatrienoyl-CoA + sn-glycerol-3-phosphate => 1-acylglycerol-3P-11,14,17-eico + CoA  (cytosol)
   Genes: GPAM or GPAT3 or GPAT4 or GPAT2
   Evidence: PMID 12573444, 17170135, 17389595

51. glycerol-3-phosphate 1-O-acyltransferase (13,16,19-docosatrienoyl-CoA), EC 2.3.1.15
   13,16,19-docosatrienoyl-CoA + sn-glycerol-3-phosphate => 1-acylglycerol-3P-13,16,19-doco + CoA  (cytosol)
   Genes: GPAM or GPAT3 or GPAT4 or GPAT2
   Evidence: PMID 12573444, 17170135, 17389595

52. glycerol-3-phosphate 1-O-acyltransferase (10,13,16,19-docosatetraenoyl-CoA), EC 2.3.1.15
   10,13,16,19-docosatetraenoyl-CoA + sn-glycerol-3-phosphate => 1-acylglycerol-3P-10,13,16,19-doco + CoA  (cytosol)
   Genes: GPAM or GPAT3 or GPAT4 or GPAT2
   Evidence: PMID 12573444, 17170135, 17389595

53. glycerol-3-phosphate 1-O-acyltransferase (12,15,18,21-tetracosatetraenoyl-CoA), EC 2.3.1.15
   12,15,18,21-tetracosatetraenoyl-CoA + sn-glycerol-3-phosphate => 1-acylglycerol-3P-12,15,18,21-tetra + CoA  (cytosol)
   Genes: GPAM or GPAT3 or GPAT4 or GPAT2
   Evidence: PMID 12573444, 17170135, 17389595

54. glycerol-3-phosphate 1-O-acyltransferase (linoleoyl-CoA), EC 2.3.1.15
   linoleoyl-CoA + sn-glycerol-3-phosphate => 1-acylglycerol-3P-lin + CoA  (cytosol)
   Genes: GPAM or GPAT3 or GPAT4 or GPAT2
   Evidence: PMID 12573444, 17170135, 17389595
   Rhea 37203; MetaNetX MNXR167286

55. glycerol-3-phosphate 1-O-acyltransferase (gamma-linolenoyl-CoA), EC 2.3.1.15
   gamma-linolenoyl-CoA + sn-glycerol-3-phosphate => 1-acylglycerol-3P-gamma-lin + CoA  (cytosol)
   Genes: GPAM or GPAT3 or GPAT4 or GPAT2
   Evidence: PMID 12573444, 17170135, 17389595
   MetaNetX MNXR205117

56. glycerol-3-phosphate 1-O-acyltransferase (dihomo-gamma-linolenoyl-CoA), EC 2.3.1.15
   dihomo-gamma-linolenoyl-CoA + sn-glycerol-3-phosphate => 1-acylglycerol-3P-dihomo-gamma + CoA  (cytosol)
   Genes: GPAM or GPAT3 or GPAT4 or GPAT2
   Evidence: PMID 12573444, 17170135, 17389595

57. glycerol-3-phosphate 1-O-acyltransferase (arachidonyl-CoA), EC 2.3.1.15
   arachidonoyl-CoA + sn-glycerol-3-phosphate => 1-acylglycerol-3P-arach + CoA  (cytosol)
   Genes: GPAM or GPAT3 or GPAT4 or GPAT2
   Evidence: PMID 12573444, 17170135, 17389595
   Rhea 37463; MetaNetX MNXR167314

58. glycerol-3-phosphate 1-O-acyltransferase ((7Z,10Z,13Z,16Z)-docosatetraenoyl-CoA), EC 2.3.1.15
   (7Z,10Z,13Z,16Z)-docosatetraenoyl-CoA + sn-glycerol-3-phosphate => 1-acylglycerol-3P-7,10,13,16-docosa + CoA  (cytosol)
   Genes: GPAM or GPAT3 or GPAT4 or GPAT2
   Evidence: PMID 12573444, 17170135, 17389595

59. glycerol-3-phosphate acyltransferase, EC 2.3.1.15
   (9Z,12Z,15Z,18Z)-tetracosatetraenoyl-CoA + sn-glycerol-3-phosphate => 1-acylglycerol-3P-9,12,15,18-tetraco + CoA  (cytosol)
   Genes: GPAM or GPAT3 or GPAT4 or GPAT2
   Evidence: PMID 12573444, 17170135, 17389595

60. glycerol-3-phosphate acyltransferase, EC 2.3.1.15
   (6Z,9Z,12Z,15Z,18Z)-tetracosapentaenoyl-CoA + sn-glycerol-3-phosphate => 1-acylglycerol-3P-6,9,12,15,18-tetraco + CoA  (cytosol)
   Genes: GPAM or GPAT3 or GPAT4 or GPAT2
   Evidence: PMID 12573444, 17170135, 17389595

61. glycerol-3-phosphate acyltransferase, EC 2.3.1.15
   (4Z,7Z,10Z,13Z,16Z)-docosapentaenoyl-CoA + sn-glycerol-3-phosphate => 1-acylglycerol-3P-4,7,10,13,16-docosa + CoA  (cytosol)
   Genes: GPAM or GPAT3 or GPAT4 or GPAT2
   Evidence: PMID 12573444, 17170135, 17389595

62. glycerol-3-phosphate 1-O-acyltransferase ((11Z,14Z)-eicosadienoyl-CoA), EC 2.3.1.15
   (11Z,14Z)-eicosadienoyl-CoA + sn-glycerol-3-phosphate => 1-acylglycerol-3P-11,14-eicosa + CoA  (cytosol)
   Genes: GPAM or GPAT3 or GPAT4 or GPAT2
   Evidence: PMID 12573444, 17170135, 17389595
   MetaNetX MNXR205122

63. glycerol-3-phosphate 1-O-acyltransferase ((13Z,16Z)-docosadienoyl-CoA), EC 2.3.1.15
   (13Z,16Z)-docosadienoyl-CoA + sn-glycerol-3-phosphate => 1-acylglycerol-3P-13,16-docosa + CoA  (cytosol)
   Genes: GPAM or GPAT3 or GPAT4 or GPAT2
   Evidence: PMID 12573444, 17170135, 17389595

64. glycerol-3-phosphate 1-O-acyltransferase (10,13,16-docosatrienoyl-CoA), EC 2.3.1.15
   10,13,16-docosatrienoyl-CoA + sn-glycerol-3-phosphate => 1-acylglycerol-3P-10,13,16-docosa + CoA  (cytosol)
   Genes: GPAM or GPAT3 or GPAT4 or GPAT2
   Evidence: PMID 12573444, 17170135, 17389595

65. ATP:acylglycerol 3-phosphotransferase, EC 2.7.1.94
   1-acylglycerol-LD-TG1 pool + ATP => ADP + H+ + 1-acylglycerol-3P pool  (cytosol)
   Genes: AGK
   KEGG R02757

66. acyl-CoA:1-acyl-sn-glycerol-3-phosphate 2-O-acyltransferase, EC 2.3.1.51
   1-acylglycerol-3P pool + acyl-CoA pool => CoA + phosphatidate-LD-TAG pool  (cytosol)
   Genes: ABHD5 or AGPAT4 or MBOAT2 or AGPAT5 or AGPAT3 or AGPAT2 or MBOAT1 or LCLAT1 or AGPAT1
   Evidence: PMID 16620771
   Rhea 19709; KEGG R02241

67. 1,2-diacyl-sn-glycerol 3-phosphate phosphohydrolase, EC 3.1.3.4
   H2O + phosphatidate-LD-TAG pool => 1,2-diacylglycerol-LD-TAG pool + Pi  (cytosol)
   Genes: PLPP1 or LPIN2 or PLPPR2 or PLPPR4 or PLPPR3 or LPIN3 or LPIN1 or PLPP2 or PLPP5 or PLPP3 or PLPP4
   Evidence: PMID 15258914, 8403799
   Rhea 27429; KEGG R02239

68. ATP:acylglycerol 3-phosphotransferase, EC 2.7.1.94
   1-acylglycerol-LD-PC pool + ATP => ADP + H+ + 1-acylglycerol-3P pool  (cytosol)
   Genes: AGK
   KEGG R02757

69. ATP:acylglycerol 3-phosphotransferase, EC 2.7.1.94
   1-acylglycerol-LD-PE pool + ATP => ADP + H+ + 1-acylglycerol-3P pool  (cytosol)
   Genes: AGK
   KEGG R02757

70. ATP:acylglycerol 3-phosphotransferase, EC 2.7.1.94
   1-acylglycerol-LD-PS pool + ATP => ADP + H+ + 1-acylglycerol-3P pool  (cytosol)
   Genes: AGK
   KEGG R02757

71. ATP:acylglycerol 3-phosphotransferase, EC 2.7.1.94
   1-acylglycerol-LD-PI pool + ATP => ADP + H+ + 1-acylglycerol-3P pool  (cytosol)
   Genes: AGK
   KEGG R02757

72. ATP:acylglycerol 3-phosphotransferase, EC 2.7.1.94
   1-acylglycerol-LD-SM pool + ATP => ADP + H+ + 1-acylglycerol-3P pool  (cytosol)
   Genes: AGK
   KEGG R02757

73. ethanolamine-phosphate phosphate-lyase (deaminating, EC 4.2.3.2
   ethanolamine-phosphate + H2O => acetaldehyde + H+ + NH3 + Pi  (cytosol)
   Genes: ETNPPL
   Evidence: PMID 5498429
   Rhea 17890, 17889; KEGG R00748; MetaNetX MNXR105311

74. Glycerone phosphate phosphohydrolase, EC 3.1.3.1
   DHAP + H2O <=> glycerone + Pi  (extracellular)
   Genes: ALPL or ALPP or ALPG or ALPI
   Evidence: PMID 1730777, 3042787
   Rhea 51728; KEGG R01010; MetaNetX MNXR95764

75. phosphatidylcholine 2-acylhydrolase, EC 3.1.1.4
   H2O + PC-LD pool => 2-lysolecithin pool + H+ + fatty acid pool  (lysosome)
   Genes: PLA2G10 or PLA2G3 or PLA2G4C or PLA2G4A or PLA2G2D or PLA2G12A or PLA2G5 or PLA2G2F or PLA2G4D or PLB1 or PLA2G4F or PLA2G1B or PLAAT3 or PLA2G6 or PLA2G4E or PLA2G2A or PLA2G2E or PLA2G4B
   Evidence: PMID 11275266, 14744027, 7356635
   KEGG R01315

76. CDPethanolamine:1-alkyl-2-acylglycerol ethanolaminephosphotransferase, EC 2.7.8.1
   1-alkyl-2-acylglycerol + CDP-ethanolamine => 1-alkyl-2-acylglycerophosphoethanolamine + CMP + H+  (cytosol)
   Genes: CEPT1 or SELENOI
   Rhea 36187; KEGG R06364; MetaNetX MNXR149544